Cardiolipin Biosynthesis CL(15:0/18:0/18:0/i-24:0) (SMP0299798)

Organism: Mus musculus
Category: Metabolite Pathway / Metabolic

Summary
Cardiolipin (CL) is an important component of the inner mitochondrial membrane where it constitutes about 20% of the total lipid composition. It is essential for the optimal function of numerous enzymes that are involved in mitochondrial energy metabolism (Wikipedia). Cardiolipin biosynthesis occurs mainly in the mitochondria, but there also exists an alternative synthesis route for CDP-diacylglycerol that takes place in the endoplasmic reticulum. This second route may supplement this pathway. All membrane-localized enzymes are coloured dark green in the image. First, dihydroxyacetone phosphate (or glycerone phosphate) from glycolysis is used by the cytosolic enzyme glycerol-3-phosphate dehydrogenase [NAD(+)] to synthesize sn-glycerol 3-phosphate. Second, the mitochondrial outer membrane enzyme glycerol-3-phosphate acyltransferase esterifies an acyl-group to the sn-1 position of sn-glycerol 3-phosphate to form 1-acyl-sn-glycerol 3-phosphate (lysophosphatidic acid or LPA). Third, the enzyme 1-acyl-sn-glycerol-3-phosphate acyltransferase converts LPA into phosphatidic acid (PA or 1,2-diacyl-sn-glycerol 3-phosphate) by esterifying an acyl-group to the sn-2 position of the glycerol backbone. PA is then transferred to the inner mitochondrial membrane to continue cardiolipin synthesis. Fourth, magnesium-dependent phosphatidate cytidylyltransferase catalyzes the conversion of PA into CDP-diacylglycerol. Fifth, CDP-diacylglycerol--glycerol-3-phosphate 3-phosphatidyltransferase synthesizes phosphatidylglycerophosphate (PGP). Sixth, phosphatidylglycerophosphatase and protein-tyrosine phosphatase dephosphorylates PGP to form phosphatidylglycerol (PG). Last, cardiolipin synthase catalyzes the synthesis of cardiolipin by transferring a phosphatidyl group from a second CDP-diacylglycerol to PG. It requires a divalent metal cation cofactor.

References
PMID 3027100, PMID 3755721, PMID 3015943, PMID 1721057, PMID 16682971, PMID 16141072